One subsystem of Shewanella_baltica_S4_bc04_testmultiplegenomes (TheMEMOLab/SalmonMicrobialGenomeAtlas_SMGA), a genome-scale metabolic model of Shewanella baltica: 11 reactions and 8 genes.

1. 6-Amino-2-oxohexanoate cyclation
   6-amino-2-oxohexanoic acid <=> 1-piperideine-2-carboxylate + H2O  (cytosol)

2. dihydrodipicolinate synthase
   L-Aspartate 4-semialdehyde + Pyruvate => 2,3-Dihydrodipicolinate + 2 H2O + H+  (cytosol)
   Genes: Shewanella_baltica_S4_bc04__testmultiplegenomes.RAST.CDS.2410 or Shewanella_baltica_S4_bc04__testmultiplegenomes.RAST.CDS.2409

3. dihydrodipicolinate reductase (NADPH), EC 1.3.1.26
   2,3-Dihydrodipicolinate + H+ + NADPH => NADP+ + 2,3,4,5-Tetrahydrodipicolinate  (cytosol)
   Genes: Shewanella_baltica_S4_bc04__testmultiplegenomes.RAST.CDS.1356

4. L,L-diaminopimelate aminotransferase (irreversible)
   L-glutamate + H2O + H+ + 2,3,4,5-Tetrahydrodipicolinate => LL-2,6-Diaminoheptanedioate + 2-Oxoglutarate  (cytosol)

5. diaminopimelate epimerase, EC 5.1.1.7
   LL-2,6-Diaminoheptanedioate <=> meso-2,6-Diaminoheptanedioate  (cytosol)
   Genes: Shewanella_baltica_S4_bc04__testmultiplegenomes.RAST.CDS.569

6. diaminopimelate decarboxylase, EC 4.1.1.20
   meso-2,6-Diaminoheptanedioate + H+ => CO2 + L-lysine  (cytosol)
   Genes: Shewanella_baltica_S4_bc04__testmultiplegenomes.RAST.CDS.568

7. 2,3,4,5-Tetrahydrodipicolinate:NAD+ oxidoreductase
   NAD+ + 2,3,4,5-Tetrahydrodipicolinate <=> 2,3-Dihydrodipicolinate + H+ + NADH  (cytosol)
   Genes: Shewanella_baltica_S4_bc04__testmultiplegenomes.RAST.CDS.1356

8. tetrahydrodipicolinate succinylase, EC 2.3.1.117
   H2O + Succinyl-CoA + 2,3,4,5-Tetrahydrodipicolinate => CoA + N-Succinyl-2-L-amino-6-oxoheptanedioate  (cytosol)
   Genes: Shewanella_baltica_S4_bc04__testmultiplegenomes.RAST.CDS.3965 or Shewanella_baltica_S4_bc04__testmultiplegenomes.RAST.CDS.3966

9. L-2-Amino-6-oxopimelate conversion to 2,3,4,5-Tetrahydrodipicolinate (spontaneous)
   L-2-Amino-6-oxopimelate => H2O + H+ + 2,3,4,5-Tetrahydrodipicolinate  (cytosol)

10. RXN-8243.c
   6-amino-2-oxohexanoic acid + Hydrogen peroxide => 5-Aminopentanoate + CO2 + H2O  (cytosol)

11. succinyl-diaminopimelate desuccinylase, EC 3.5.1.18
   H2O + N-Succinyl-LL-2,6-diaminoheptanedioate => LL-2,6-Diaminoheptanedioate + Succinate  (cytosol)
   Genes: Shewanella_baltica_S4_bc04__testmultiplegenomes.RAST.CDS.2732

Subsystem: Lysine metabolism